Vitamin B12 metabolism in Bacillus cereus NC7401
Subsystem of AGORA2 Bacillus cereus NC7401, a genome-scale metabolic model of Bacillus cereus NC7401, version 2.01. It holds 12 reactions and 10 genes.

1. Cobinamide adenyltransferase, EC 2.5.1.17
   ATP + Cobinamide + H+ <-> Adenosyl cobinamide + triphosphate(5-)  (cytosol)

2. Adenosyl cobinamide kinase (GTP), EC 2.7.1.156
   Adenosyl cobinamide + GTP -> Adenosyl cobinamide phosphate + GDP + H+  (cytosol)

3. Adenosyl cobinamide phosphate guanyltransferase, EC 2.7.1.156
   Adenosyl cobinamide phosphate + GTP + H+ -> Adenosine-GDP-cobinamide + Diphosphate  (cytosol)

4. Adenosylcobalamin 5-phosphate synthase, EC 3.1.3.73
   Adenosine-GDP-cobinamide + N1-(alpha-D-ribosyl)-5,6-dimethylbenzimidazole -> Adenosylcobalamin + GMP + H+  (cytosol)

5. precorrin-5 C1-methyltransferase, EC 2.1.1.-
   S-Adenosyl-L-methionine + cobalt-precorrin 5 + H2O -> Acetaldehyde + S-Adenosyl-L-homocysteine + cobalt-precorrin 6 + H+  (cytosol)
   Genes: WP_000428846.1 or BCN_RS06380

6. S adenosyl L methionine precorrin 1 C methyltransferase
   S-Adenosyl-L-methionine + Precorrin 1 <-> S-Adenosyl-L-homocysteine + dihydrosirohydrochlorin  (cytosol)
   Genes: BCN_RS10865 or BCN_RS07450

7. S adenosyl L methionine uroporphyrinogen III C methyltransferase
   S-Adenosyl-L-methionine + Uroporphyrinogen III <-> S-Adenosyl-L-homocysteine + H+ + Precorrin 1  (cytosol)
   Genes: BCN_RS10865 or BCN_RS07450

8. sirohydrochlorin dehydrogenase (NAD), EC 1.3.1.76, 2.1.1.107
   dihydrosirohydrochlorin + NAD+ -> H+ + NADH + sirohydrochlorin  (cytosol)
   Genes: 334406.4.1369_2.peg or 334406.4.1371_1.peg or 334406.4.2056_1.peg or 334406.4.2058_2.peg

9. sirohydrochlorin ferrochelatase, EC 2.1.1.107, 1.3.1.76, 4.99.1.4
   Fe2+ + sirohydrochlorin -> 3 H+ + Siroheme  (cytosol)

10. Oxygen Independent coproporphyrinogen-III oxidase, EC 1.3.99.22
   2 S-Adenosyl-L-methionine + Coproporphyrinogen III -> 2 CO2 + 2 5-Deoxyadenosine + 2 L-methionine + Protoporphyrinogen IX  (cytosol)
   Genes: BCN_RS04820

11. cob(I)yrinic acid a,c-diamide adenosyltransferase, EC 2.5.1.17
   ATP + Cob(I)yrinate a,c diamide + H+ -> Adenosyl cobyrinate diamide + triphosphate(5-)  (cytosol)
   Genes: 334406.4.1421_30.peg

12. alpha-ribazole 5-phosphate phosphatase, EC 3.1.3.-
   N1-(5-Phospho-alpha-D-ribosyl)-5,6-dimethylbenzimidazole + H2O -> phosphate + N1-(alpha-D-ribosyl)-5,6-dimethylbenzimidazole  (cytosol)